Fatty acid elongation in Riemerella anatipestifer ATCC 11845 = DSM 15868
Subsystem of KBase model GCF_000252855.1, a genome-scale metabolic model of Riemerella anatipestifer ATCC 11845 = DSM 15868. It holds 18 reactions and 5 genes.
The model file names no subsystems; reactions are grouped by the subsystem or pathway that their identifiers have in BiGG, VMH, KEGG or MetaCyc, so a group may be only a fragment of its pathway.

- NAD + (S)-3-Hydroxyhexadecanoyl-CoA <-> NADH + H+ + 3-Oxopalmitoyl-CoA in the cytosol. (S)-3-Hydroxyhexadecanoyl-CoA:NAD+ oxidoreductase (EC 1.1.1.211, 1.1.1.35), encoded by RA0C_RS01265.
- Acetyl-CoA + Myristoyl-CoA <-> CoA + 3-Oxopalmitoyl-CoA in the cytosol. myristoyl-CoA:acetylCoA C-myristoyltransferase (EC 2.3.1.155, 2.3.1.16), encoded by RA0C_RS01270.
- Acetyl-CoA + Hexanoyl-CoA <-> CoA + 3-Oxooctanoyl-CoA in the cytosol. Hexanoyl-CoA:acetyl-CoA C-acyltransferase (EC 2.3.1.16), encoded by RA0C_RS01270.
- NAD + (S)-Hydroxyoctanoyl-CoA <-> NADH + H+ + 3-Oxooctanoyl-CoA in the cytosol. (S)-Hydroxyoctanoyl-CoA:NAD+ oxidoreductase (EC 1.1.1.211, 1.1.1.35), encoded by RA0C_RS01265.
- (S)-Hydroxydecanoyl-CoA <-> H2O + (2E)-Decenoyl-CoA in the cytosol. (S)-Hydroxydecanoyl-CoA hydro-lyase (EC 4.2.1.17, 4.2.1.74), encoded by RA0C_RS08155 and RA0C_RS08700.
- (S)-3-Hydroxydodecanoyl-CoA <-> H2O + (2E)-Dodecenoyl-CoA in the cytosol. (S)-3-Hydroxydodecanoyl-CoA hydro-lyase (EC 4.2.1.17, 4.2.1.74), encoded by RA0C_RS08155 and RA0C_RS08700.
- NAD + (S)-3-Hydroxytetradecanoyl-CoA <-> NADH + H+ + 3-Oxotetradecanoyl-CoA in the cytosol. (S)-3-Hydroxytetradecanoyl-CoA:NAD+ oxidoreductase (EC 1.1.1.211, 1.1.1.35), encoded by RA0C_RS01265.
- Acetyl-CoA + Lauroyl-CoA <-> CoA + 3-Oxotetradecanoyl-CoA in the cytosol. Lauroyl-CoA:acetyl-CoA C-acyltransferase (EC 2.3.1.16), encoded by RA0C_RS01270.
- (S)-3-Hydroxyhexadecanoyl-CoA <-> H2O + (2E)-Hexadecenoyl-CoA in the cytosol. (S)-3-Hydroxyhexadecanoyl-CoA hydro-lyase (EC 4.2.1.17, 4.2.1.74), encoded by RA0C_RS08155 and RA0C_RS08700.
- NAD + (S)-Hydroxydecanoyl-CoA <-> NADH + H+ + 3-Oxodecanoyl-CoA in the cytosol. (S)-Hydroxydecanoyl-CoA:NAD+ oxidoreductase (EC 1.1.1.211, 1.1.1.35), encoded by RA0C_RS01265.
- Acetyl-CoA + Octanoyl-CoA <-> CoA + 3-Oxodecanoyl-CoA in the cytosol. Octanoyl-CoA:acetyl-CoA C-acyltransferase (EC 2.3.1.16), encoded by RA0C_RS01270.
- (S)-Hydroxyoctanoyl-CoA <-> H2O + (2E)-Octenoyl-CoA in the cytosol. (S)-Hydroxyoctanoyl-CoA hydro-lyase (EC 4.2.1.17, 4.2.1.74), encoded by RA0C_RS08155 and RA0C_RS08700.
- Acetyl-CoA + Decanoyl-CoA <-> CoA + 3-Oxododecanoyl-CoA in the cytosol. Decanoyl-CoA:acetyl-CoA C-acyltransferase (EC 2.3.1.16), encoded by RA0C_RS01270.
- NAD + (S)-3-Hydroxydodecanoyl-CoA <-> NADH + H+ + 3-Oxododecanoyl-CoA in the cytosol. (S)-3-Hydroxydodecanoyl-CoA:NAD+ oxidoreductase (EC 1.1.1.211, 1.1.1.35), encoded by RA0C_RS01265.
- NAD + (S)-Hydroxyhexanoyl-CoA <-> NADH + H+ + 3-Oxohexanoyl-CoA in the cytosol. (S)-Hydroxyhexanoyl-CoA:NAD+ oxidoreductase (EC 1.1.1.211, 1.1.1.35), encoded by RA0C_RS01265.
- Acetyl-CoA + Butyryl-CoA <-> CoA + 3-Oxohexanoyl-CoA in the cytosol. butanoyl-CoA:acetyl-CoA C-butanoyltransferase (EC 2.3.1.16, 2.3.1.9), encoded by RA0C_RS01270 or (RA0C_RS01270 and RA0C_RS04435).
- (S)-3-Hydroxytetradecanoyl-CoA <-> H2O + (2E)-Tetradecenoyl-CoA in the cytosol. (S)-3-Hydroxytetradecanoyl-CoA hydro-lyase (EC 4.2.1.17, 4.2.1.74), encoded by RA0C_RS08155 and RA0C_RS08700.
- (S)-Hydroxyhexanoyl-CoA -> H2O + (2E)-Hexenoyl-CoA in the cytosol. (S)-Hydroxyhexanoyl-CoA hydro-lyase (EC 4.2.1.-, 4.2.1.17, 4.2.1.74), no gene assigned.